Pyrimidine catabolism in Enterococcus faecium E1576
Subsystem of AGORA2 Enterococcus faecium E1576, a genome-scale metabolic model of Enterococcus faecium E1576, version 2.01. It holds 7 reactions and 6 genes.

1. DCMP Deaminase, EC 3.5.4.12
   dCMP + Water + proton ⇌ dUMP + Ammonium  (cytosol)
   Genes: OIA_RS13130

2. Deoxycytidine Deaminase, EC 3.5.4.5
   Deoxycytidine + Water + proton → Deoxyuridine + Ammonium  (cytosol)
   Genes: OIA_RS09880

3. NAD dependent dihydoorotic acid dehydrogenase
   (S)-dihydroorotate + Nicotinamide adenine dinucleotide → proton + Nicotinamide adenine dinucleotide - reduced + Orotate  (cytosol)
   Genes: 1138899.3.1567_10.peg or 1138899.3.1568_11.peg

4. DUTP Diphosphatase, EC 3.6.1.-, 3.6.1.23, 3.6.1.9
   dUTP + Water → dUMP + proton + Diphosphate  (cytosol)
   Genes: OIA_RS16915

5. Cytidine Deaminase, EC 3.5.4.5
   Cytidine + Water + proton → Ammonium + Uridine  (cytosol)
   Genes: OIA_RS09880

6. Pyrimidine-Nucleoside Phosphorylase (Uracil), EC 2.4.2.2, 2.4.2.3
   hydrogenphosphate + Uridine ⇌ alpha-D-Ribose 1-phosphate + uracil  (cytosol)
   Genes: OIA_RS09870

7. pyrimidine nucleoside phosphorylase cytosine, EC 2.4.2.2
   cytosine + alpha-D-Ribose 1-phosphate ⇌ Cytidine + hydrogenphosphate  (cytosol)
   Genes: OIA_RS09870

Genes: OIA_RS09880, OIA_RS13130, 1138899.3.1567_10.peg, 1138899.3.1568_11.peg, OIA_RS16915, OIA_RS09870